Pathway: Other types of O-glycan biosynthesis - Rhodococcus sp. RCBS9
KEGG pathway rhrc00514
Organism: Rhodococcus sp. RCBS9 (Prokaryotes > Bacteria > Actinomycetota > Rhodococcus)
Derived from the reference map by orthology, which does not show that the pathway is active here.
Only part of this genome's gene assignments is listed here.
Class: Metabolism > Glycan biosynthesis and metabolism

## Reactions
* Dolichyl phosphate D-mannose + [Protein]-L-serine <=> Dolichyl phosphate + G13027 (R07620, EC 2.4.1.109). Catalysed by dolichyl-phosphate-mannose-protein mannosyltransferase: P0M12_03920.
